One subsystem of 06_mko_excel_model (xinlia/BuildGEM), a genome-scale metabolic model of Methylomonas koyamae: 9 reactions.
The model file names no subsystems; reactions are grouped by the subsystem or pathway that their identifiers have in BiGG, VMH, KEGG or MetaCyc, so a group may be only a fragment of its pathway.

1. Adenylyl-sulfate kinase, EC 2.7.1.25
   Adenosine 5'-phosphosulfate + ATP → 3'-Phosphoadenylyl sulfate + ADP + H+  (cytosol)

2. Phosphoadenylyl-sulfate reductase (thioredoxin), EC 1.8.4.8
   3'-Phosphoadenylyl sulfate + Reduced thioredoxin → Adenosine 3',5'-bisphosphate + 2 H+ + Sulfite + Oxidized thioredoxin  (cytosol)

3. Sulfite reductase (NADPH2), EC 1.8.1.2
   5 H+ + 3 NADPH + Sulfite → 3 H2O + Hydrogen sulfide + 3 NADP+  (cytosol)

4. Cysteine synthase, EC 2.5.1.47, 2.5.1.65
   O-Acetyl-L-serine + Hydrogen sulfide → Acetate + L-Cysteine + H+  (cytosol)

5. Cysteine transaminase, EC 2.6.1.1, 2.6.1.3
   L-Cysteine + 2-Oxoglutarate ⇌ Mercaptopyruvate + L-Glutamate  (cytosol)

6. L-Cysteate:2-oxoglutarate aminotransferase, EC 2.6.1.1
   L-Cysteate + 2-Oxoglutarate ⇌ 3-Sulfopyruvate + L-Glutamate  (cytosol)

7. Serine O-acetyltransferase, EC 2.3.1.30
   Acetyl-CoA + L-Serine ⇌ O-Acetyl-L-serine + CoA  (cytosol)

8. O-acetyl-L-serine sulfhydrylase, EC 2.5.1.47
   O-Acetyl-L-serine + Thiosulfate → S-Sulfo-L-cysteine + Acetate  (cytosol)

9. Alanyl aminopeptidase (cys-gly), EC 3.4.11.1, 3.4.11.2, 3.4.11.23, 3.4.13.-, 3.4.13.18
   Cys Gly + H2O → L-Cysteine + Glycine  (cytosol)

Subsystem: Cysteine Metabolism